Glutathione metabolism in Mycobacterium abscessus 3A 0930 R
Subsystem of AGORA2 Mycobacterium abscessus 3A 0930 R, a genome-scale metabolic model of Mycobacterium abscessus 3A 0930 R, version 2.01. It holds 5 reactions and 9 genes.
Reactions are grouped by the subsystem they have in other AGORA2 strains.

reaction | equation | compartment | EC | gene rule | PMID
(5-Glutamyl)-peptide:amino-acid 5-glutamyltransferase | L-3-Cyanoalanine + L-glutamate + H+ <=> gamma-Glutamyl-beta-cyanoalanine + H2O | cytoplasm | 2.3.2.2 | HJ98_RS11715 or HJ98_RS22215 | -
(5-Glutamyl)-peptide:amino-acid 5-glutamyltransferase | L-3-Cyanoalanine + L-glutamate + 2 H+ => gamma-Glutamyl-3-aminopropiononitrile + CO2 + H2O | cytoplasm | 2.3.2.2 | HJ98_RS22215 or HJ98_RS11715 | -
Alanyl Aminopeptidase (Cys-Gly) | L-cysteinylglycine + H2O => L-cysteine + Glycine | cytoplasm | 3.4.11.1, 3.4.11.2, 3.4.11.23, 3.4.13.-, 3.4.13.18 | HJ98_RS09750 or HJ98_RS06695 or HJ98_RS00265 or HJ98_RS0125890 or HJ98_RS11470 or HJ98_RS17470 | -
Gamma-glutamyltransferase | L-cysteinylglycine + L-glutamate => Reduced glutathione + H2O | cytoplasm | 2.3.2.2 | HJ98_RS22215 or HJ98_RS11715 | -
Glutathione Peroxidase | 2 Reduced glutathione + Hydrogen peroxide => Oxidized glutathione + 2 H2O | cytoplasm | 1.11.1.9 | HJ98_RS22170 | -

Genes: HJ98_RS11715, HJ98_RS22215, HJ98_RS09750, HJ98_RS06695, HJ98_RS00265, HJ98_RS0125890, HJ98_RS11470, HJ98_RS17470, HJ98_RS22170